Organism: Mus musculus
Category: Metabolic
Propagated by homology from PW036742

Description
A triglyceride (TG, triacylglycerol, TAG, or triacylglyceride) is an ester derived from glycerol and three fatty acids. Triglycerides are the main constituents of body fat in humans and other animals, as well as vegetable fat. They are also present in the blood to enable the bidirectional transference of adipose fat and blood glucose from the liver, and are a major component of human skin oils. (Wikipedia) De novo biosynthesis of triglycerides is also known as the phosphatidic acid pathway, and it is mainly associated with the liver and adipose tissue. All membrane-localized enzymes are coloured dark green in the image. First, dihydroxyacetone phosphate (or glycerone phosphate) from glycolysis is used by the cytosolic enzyme glycerol-3-phosphate dehydrogenase [NAD(+)] to synthesize sn-glycerol 3-phosphate. Second, the mitochondrial outer membrane enzyme glycerol-3-phosphate acyltransferase esterifies an acyl-group to the sn-1 position of sn-glycerol 3-phosphate to form 1-acyl-sn-glycerol 3-phosphate (lysophosphatidic acid or LPA). The next three steps are localized to the endoplasmic reticulum membrane. The enzyme 1-acyl-sn-glycerol-3-phosphate acyltransferase converts LPA into phosphatidic acid (1,2-diacyl-sn-glycerol 3-phosphate) by esterifying an acyl-group to the sn-2 position of the glycerol backbone. Next, magnesium-dependent phosphatidate phosphatase catalyzes the conversion of phosphatidic acid into diacylglycerol. Last, the enzyme diacylglycerol O-acyltransferase synthesizes triacylglycerol from diacylglycerol and a fatty acyl-CoA.

Reactions among these elements
1. Dihydroxyacetone phosphate + NADH => Glycerol 3-phosphate + NAD; enzyme: Glycerol-3-phosphate dehydrogenase [NAD(+)], cytoplasmic (Gpd1)
2. Heneicosanoyl-CoA + Glycerol 3-phosphate => Coenzyme A + LysoPA(21:0/0:0); enzyme: Glycerol-3-phosphate acyltransferase (Gpam)
3. LysoPA(21:0/0:0) + Isooctadecanoyl-CoA => Coenzyme A + PA(21:0/i-18:0); enzyme: 1-Acyl-sn-glycerol-3-phosphate acyltransferase (Agpat2)
4. PA(21:0/i-18:0) + Water => DG(21:0/i-18:0/0:0) + Phosphate; enzyme: Phosphatidate phosphatase (Lpin1)
5. DG(21:0/i-18:0/0:0) + Tetradecanoyl-CoA  => TG(21:0/i-18:0/14:0) + Coenzyme A; enzyme: Diacylglycerol O-acyltransferase

Proteins
Glycerol-3-phosphate dehydrogenase [NAD(+)], cytoplasmic (Gpd1, P13707); Glycerol-3-phosphate dehydrogenase [NAD(+)], cytoplasmic (Gpd1, Q5DTS5); Glycerol-3-phosphate acyltransferase; 1-acyl-sn-glycerol-3-phosphate acyltransferase

Genes in the diagram
Gpam, Agpat1, Lpin1, Dgat1

Metabolites
Coenzyme A; DG(21:0/i-18:0/0:0); Dihydroxyacetone phosphate; Glycerol 3-phosphate; Heneicosanoyl-CoA; Hydrogen Ion; Isooctadecanoyl-CoA; LysoPA(21:0/0:0); NAD; NADH; PA(21:0/i-18:0); Phosphate; Tetradecanoyl-CoA ; TG(21:0/i-18:0/14:0); Water

Pathway: De Novo Triacylglycerol Biosynthesis TG(21:0/i-18:0/14:0) (PW143548)